Inositol phosphate metabolism in Cutibacterium acnes HL097PA1
Subsystem of AGORA2 Cutibacterium acnes HL097PA1, a genome-scale metabolic model of Cutibacterium acnes HL097PA1, version 2.01. It holds 9 reactions and 14 genes.

reaction | equation | compartment | EC | gene rule | PMID
INS2D: inositol 2 dehydrogenase | myo-inositol + Nicotinamide adenine dinucleotide => 2-Inosose + proton + Nicotinamide adenine dinucleotide - reduced | cytosol | 1.1.1.18 | (HMPREF9344_RS07160 or WP_002523107.1 or HMPREF9344_RS07145) or WP_002523111.1 | -
2INSD: 2-Inosose dehydratase | 2-Inosose => D-2,3-Diketo 4-deoxy-epi-inositol + Water | cytosol | 4.2.1.44 | WP_002550632.1 or HMPREF9344_RS07150 | -
DKDID: D-2,3-Diketo 4-deoxy-epi-inositol dehydratase | D-2,3-Diketo 4-deoxy-epi-inositol + Water => 2-deoxy-5-keto-D-gluconic acid + proton | cytosol | 3.7.1 | HMPREF9344_RS07175 | -
5DGCLURI: 5-deoxy-glucuronate isomerase (EC 5.3.1.-) | 5-Deoxy glucuronic acid <=> 2-deoxy-5-keto-D-gluconic acid | cytosol | 5.3.1.30 | WP_002523105.1 or HMPREF9344_RS07180 | -
D5KGK: 2-Deoxy-5-Keto-D-gluconate kinase | ATP + 2-deoxy-5-keto-D-gluconic acid => ADP + 6-phosphonato-5-dehydro-2-deoxy-D-gluconate(3-) + proton | cytosol | 2.7.1.92 | HMPREF9344_RS07190 and (HMPREF9344_RS07180 or WP_002523105.1) | -
D5KGPA: 2-Deoxy-5-keto-D-gluconate 6-phosphate aldolase | 6-phosphonato-5-dehydro-2-deoxy-D-gluconate(3-) => Dihydroxyacetone phosphate + 3-oxopropanoate | cytosol | 4.1.2.29 | HMPREF9344_RS07185 | -
DKDID2: D-2,3-Dikety 4-deoxy-epi-inisitol dehydratase | D-2,3-Diketo 4-deoxy-epi-inositol + Water => 5-Deoxy glucuronic acid + proton | cytosol | 3.7.1.22 | HMPREF9344_RS07175 or HMPREF9344_RS07350 | -
MINOHPPH: myo-Inositol-hexakisphosphate 6-phosphohydrolase | Water + myo-inositol hexakisphosphate(12-) <=> myo-inositol 1,3,4,5,6-pentakisphosphate(10-) + hydrogenphosphate | cytosol | - | HMPREF9344_RS10740 | -
PMIPPT: ATP:1-phosphatidyl-1D-myo-inositol-4-phosphate 5-phosphotransferase | ATP + 1-phosphatidyl-1D-myo-inositol 4-phosphate(3-) <=> ADP + proton + phosphatidylinositol 4,5-bisphosphate | cytosol | - | WP_002524035.1 | -